2-Oxocarboxylic acid metabolism - Chryseobacterium balustinum
KEGG pathway cbp01210
Organism: Chryseobacterium balustinum (Prokaryotes > Bacteria > Bacteroidota > Chryseobacterium)
Genes are placed on KEGG's reference pathway by orthology. The organism may not use every step.
Only part of this genome's gene assignments is listed here.
Class: Pathway map

2-Oxocarboxylic acids, also called 2-oxo acids and alpha-keto acids, are the most elementary set of metabolites that includes pyruvate (2-oxopropanoate), 2-oxobutanoate, oxaloacetate (2-oxosuccinate) and 2-oxoglutarate. This diagram illustrates the architecture of chain extension and modification reaction modules for 2-oxocarboxylic acids. The chain extension module RM001 is a tricarboxylic pathway where acetyl-CoA derived carbon is used to extend the chain length by one. The chain modification modules RM002 (including RM032) and RM033, together with a reductive amination step (RC00006 or RC00036), generate basic and branched-chain amino acids, respectively. The modification module RM030 is used in the biosynthesis of glucosinolates, a class of plant secondary metabolites, for conversion to oxime followed by addition of thio-glucose moiety. Furthermore, the chain extension from 2-oxoadipate to 2-oxosuberate is followed by coenzyme B biosynthesis in methonogenic archaea.

[Citrate cycle, first carbon oxidation, oxaloacetate => 2-oxoglutarate (module M00010, complete in this genome)]
1. Oxaloacetate + Acetyl-CoA => Citrate. Citrate + CoA <=> Acetyl-CoA + H2O + Oxaloacetate (R00351, EC 2.3.3.1). Catalysed by citrate synthase: EB354_17880.
2. Citrate => Isocitrate. Citrate <=> cis-Aconitate + H2O (R01325, EC 4.2.1.3). Catalysed by aconitate hydratase: EB354_21210; aconitate hydratase 2 / 2-methylisocitrate dehydratase: EB354_21215. Then: Isocitrate <=> cis-Aconitate + H2O (R01900, EC 4.2.1.3). Catalysed by aconitate hydratase: EB354_21210; aconitate hydratase 2 / 2-methylisocitrate dehydratase: EB354_21215. Alternatively: Citrate <=> Isocitrate (R01324, EC 4.2.1.3). Catalysed by aconitate hydratase: EB354_21210; aconitate hydratase 2 / 2-methylisocitrate dehydratase: EB354_21215.
3. Isocitrate => 2-Oxoglutarate. Isocitrate + NADP+ <=> Oxalosuccinate + NADPH + H+ (R01899, EC 1.1.1.42). Catalysed by isocitrate dehydrogenase: EB354_11940. Then: Oxalosuccinate <=> 2-Oxoglutarate + CO2 (R00268, EC 1.1.1.42). Catalysed by isocitrate dehydrogenase: EB354_11940. Alternatively: Isocitrate + NADP+ <=> 2-Oxoglutarate + CO2 + NADPH + H+ (R00267, EC 1.1.1.42). Catalysed by isocitrate dehydrogenase: EB354_11940.

[Ornithine biosynthesis, glutamate => ornithine (module M00028, partly present)]
1. L-Glutamate => N-Acetyl-L-glutamate. Reaction R00259.
2. N-Acetyl-L-glutamate => N-Acetyl-L-glutamate 5-phosphate. ATP + N-Acetyl-L-glutamate <=> ADP + N-Acetyl-L-glutamate 5-phosphate (R02649, EC 2.7.2.8). Catalysed by acetylglutamate kinase: argB (EB354_09695).
3. N-Acetyl-L-glutamate 5-phosphate => N-Acetyl-L-glutamate 5-semialdehyde. N-Acetyl-L-glutamate 5-semialdehyde + Orthophosphate + NADP+ <=> N-Acetyl-L-glutamate 5-phosphate + NADPH + H+ (R03443, EC 1.2.1.38). Catalysed by N-acetyl-gamma-glutamyl-phosphate reductase: EB354_09710.
4. N-Acetyl-L-glutamate 5-semialdehyde => N-Acetylornithine. N-Acetylornithine + 2-Oxoglutarate <=> N-Acetyl-L-glutamate 5-semialdehyde + L-Glutamate (R02283, EC 2.6.1.11). Catalysed by acetylornithine/N-succinyldiaminopimelate aminotransferase: EB354_01400, EB354_09705.
5. N-Acetylornithine => L-Ornithine. N-Acetylornithine + H2O <=> Acetate + L-Ornithine (R00669, EC 3.5.1.16). Catalysed by acetylornithine deacetylase: EB354_09690.

[Further reactions]
- 3-Methyl-2-oxobutanoic acid <=> L-Valine. L-Valine + 2-Oxoglutarate <=> 3-Methyl-2-oxobutanoic acid + L-Glutamate (R01214, EC 2.6.1.42). Catalysed by branched-chain amino acid aminotransferase: EB354_07315.
- (S)-3-Methyl-2-oxopentanoic acid <=> L-Isoleucine. L-Isoleucine + 2-Oxoglutarate <=> (S)-3-Methyl-2-oxopentanoic acid + L-Glutamate (R02199, EC 2.6.1.42). Catalysed by branched-chain amino acid aminotransferase: EB354_07315.
- L-Aspartate => 4-Phospho-L-aspartate. ATP + L-Aspartate <=> ADP + 4-Phospho-L-aspartate (R00480, EC 2.7.2.4). Catalysed by aspartate kinase: EB354_15075.
- 4-Phospho-L-aspartate => L-Aspartate 4-semialdehyde. L-Aspartate 4-semialdehyde + Orthophosphate + NADP+ <=> 4-Phospho-L-aspartate + NADPH + H+ (R02291, EC 1.2.1.11). Catalysed by aspartate-semialdehyde dehydrogenase: EB354_18665.
- Links 2-Oxoglutarate + L-Phenylalanine and L-Glutamate + Phenylpyruvate. L-Phenylalanine + 2-Oxoglutarate <=> Phenylpyruvate + L-Glutamate (R00694, EC 2.6.1.1). Catalysed by aspartate aminotransferase: EB354_01125, EB354_07415, EB354_08500.
- Links 2-Oxoglutarate + L-Tyrosine and L-Glutamate + 3-(4-Hydroxyphenyl)pyruvate. L-Tyrosine + 2-Oxoglutarate <=> 3-(4-Hydroxyphenyl)pyruvate + L-Glutamate (R00734, EC 2.6.1.1). Catalysed by aspartate aminotransferase: EB354_01125, EB354_07415, EB354_08500.
- 2-Oxoglutarate => Succinyl-CoA. 2-Oxoglutarate + CoA + NAD+ <=> Succinyl-CoA + CO2 + NADH + H+ (R08549, EC 1.2.1.105). Catalysed by 2-oxoglutarate dehydrogenase E1 component: EB354_06525; dihydrolipoyl dehydrogenase: lpdA (EB354_04605), lpdA (EB354_06190); 2-oxoglutarate dehydrogenase E2 component (dihydrolipoamide succinyltransferase): odhB (EB354_06530), EB354_06610.
- 2-Oxoadipate => Glutaryl-CoA. 2-Oxoadipate + CoA + NAD+ <=> Glutaryl-CoA + CO2 + NADH + H+ (R01933, EC 1.2.1.-). Catalysed by dihydrolipoyl dehydrogenase: lpdA; 2-oxoglutarate dehydrogenase E2 component (dihydrolipoamide succinyltransferase): odhB, EB354_06610.
- Pyruvate => Acetyl-CoA. Pyruvate + CoA + NAD+ <=> Acetyl-CoA + CO2 + NADH + H+ (R00209, EC 1.2.1.104). Catalysed by pyruvate dehydrogenase E1 component subunit alpha: pdhA (EB354_07100); pyruvate dehydrogenase E1 component subunit beta: EB354_01380; dihydrolipoyl dehydrogenase: lpdA; pyruvate dehydrogenase E2 component (dihydrolipoyllysine-residue acetyltransferase): EB354_07105.
- (S)-2-Acetolactate => (R)-Acetoin. (S)-2-Acetolactate <=> (R)-Acetoin + CO2 (R02948, EC 4.1.1.5). Catalysed by acetolactate decarboxylase: budA (EB354_11550).
- 3-Methyl-2-oxobutanoic acid => 2-Methylpropanoyl-CoA. 3-Methyl-2-oxobutanoic acid + CoA + NAD+ <=> 2-Methylpropanoyl-CoA + CO2 + NADH + H+ (R01210, EC 1.2.1.25). Catalysed by dihydrolipoyl dehydrogenase: lpdA; 2-oxoisovalerate dehydrogenase E1 component: EB354_12970.
- 2-Oxobutanoate <=> (S)-2-Aminobutanoate. (S)-2-Aminobutanoate + 2-Oxoglutarate <=> 2-Oxobutanoate + L-Glutamate (R10991, EC 2.6.1.42). Catalysed by branched-chain amino acid aminotransferase: EB354_07315.
- (S)-3-Methyl-2-oxopentanoic acid => (S)-2-Methylbutanoyl-CoA. (S)-3-Methyl-2-oxopentanoic acid + CoA + NAD+ <=> (S)-2-Methylbutanoyl-CoA + CO2 + NADH + H+ (R03171, EC 1.2.1.25). Catalysed by dihydrolipoyl dehydrogenase: lpdA; 2-oxoisovalerate dehydrogenase E1 component: EB354_12970.
- Oxaloacetate <=> L-Aspartate. L-Aspartate + 2-Oxoglutarate <=> Oxaloacetate + L-Glutamate (R00355, EC 2.6.1.1). Catalysed by aspartate aminotransferase: EB354_01125, EB354_07415, EB354_08500.
- 4-Methyl-2-oxopentanoate <=> L-Leucine. L-Leucine + 2-Oxoglutarate <=> 4-Methyl-2-oxopentanoate + L-Glutamate (R01090, EC 2.6.1.42). Catalysed by branched-chain amino acid aminotransferase: EB354_07315.
- 4-Methyl-2-oxopentanoate => 3-Methylbutanoyl-CoA. 4-Methyl-2-oxopentanoate + CoA + NAD+ <=> 3-Methylbutanoyl-CoA + CO2 + NADH + H+ (R01651, EC 1.2.1.25). Catalysed by dihydrolipoyl dehydrogenase: lpdA; 2-oxoisovalerate dehydrogenase E1 component: EB354_12970.
- Links 2-Oxo-5-methylthiopentanoic acid and Homomethionine. 2-Oxo-5-methylthiopentanoic acid + L-Amino acid <=> Homomethionine + 2-Oxo acid (R08622, EC 2.6.1.-). Catalysed by branched-chain amino acid aminotransferase: EB354_07315.
- Links 2-Oxo-6-methylthiohexanoic acid and Dihomomethionine. 2-Oxo-6-methylthiohexanoic acid + L-Amino acid <=> Dihomomethionine + 2-Oxo acid (R08626, EC 2.6.1.-). Catalysed by branched-chain amino acid aminotransferase: EB354_07315.

[Modules complete in this genome]
- Citrate cycle, first carbon oxidation, oxaloacetate => 2-oxoglutarate (M00010)
- Citrate cycle, second carbon oxidation, 2-oxoglutarate => oxaloacetate (M00011)
- Pyruvate oxidation, pyruvate => acetyl-CoA (M00307)

[Related pathways]
- Citrate cycle (TCA cycle); Arginine biosynthesis; Alanine, aspartate and glutamate metabolism; Glycine, serine and threonine metabolism; Cysteine and methionine metabolism; Valine, leucine and isoleucine biosynthesis; Lysine biosynthesis; Lysine degradation; Pyruvate metabolism; Propanoate metabolism; Methane metabolism
